adenosylcobalamin salvage from cobalamin in an organism or community that the file does not name
Subsystem of GCA_013393365.1 (dienerlab/2026_strain_course), a genome-scale metabolic model of an organism or community that the file does not name. It holds 5 reactions and 1 gene.

1. ATP:cobinamide Cobeta-adenosyltransferase (rxn05029_c0), EC 2.5.1.17
   ATP + Cobinamide ⇌ Triphosphate + Adenosyl cobinamide  (cytosol)
   Genes: AP022321_1_1597

2. ATP:cob(I)yrinic acid-a,c-diamide Cobeta-adenosyltransferase (rxn03535_c0), EC 2.5.1.17
   ATP + Cob(I)yrinate diamide ⇌ Triphosphate + Adenosyl cobyrinate diamide  (cytosol)
   Genes: AP022321_1_1597

3. ATP:cob(I)alamin Co-beta-adenosyltransferase (rxn08194_c0), EC 2.5.1.17
   ATP + Cbl ⇌ Triphosphate + Calomide  (cytosol)
   Genes: AP022321_1_1597

4. cob(I)alamin adenosyltransferase (rxn10091_c0), EC 2.5.1.17
   H2O + ATP + Cbl → PPi + Phosphate + H+ + Calomide  (cytosol)
   Genes: AP022321_1_1597

5. cob(II)yrinic acid-a,c-diamide:FMN oxidoreductase (rxn11650_c0), EC 2.5.1.17
   2 Cob(II)yrinate diamide + FMNH2 ⇌ 3 H+ + FMN + 2 Cob(I)yrinate diamide  (cytosol)
   Genes: AP022321_1_1597